One subsystem of Lactobacillus rhamnosus K32 (Tjmoutinho/Lactobacillus), a genome-scale metabolic model of Lacticaseibacillus rhamnosus: 6 reactions and 2 genes.
The model file names no subsystems; reactions are grouped by the subsystem or pathway that their identifiers have in BiGG, VMH, KEGG or MetaCyc, so a group may be only a fragment of its pathway.

reaction | equation | compartment | EC | gene rule | PMID
chenodeoxycholoyltaurine amidohydrolase | H2O + Taurochenodeoxycholate <-> Taurine + Chenodiol | cytosol | 3.5.1.24, 3.5.1.74 | 1300223_._3_._peg_._1246 | -
Taurocholate amidohydrolase | H2O + Taurocholate <-> Taurine + Cholate | cytosol | 3.5.1.24 | 1300223_._3_._peg_._1246 | -
Glycocholate amidohydrolase | H2O + Glycocholate <-> Glycine + Cholate | cytosol | 3.5.1.24 | 1300223_._3_._peg_._1246 | -
Glycochenodeoxycholate amidohydrolase | H2O + Glycochenodeoxycholate <-> Glycine + Chenodiol | cytosol | 3.5.1.24 | 1300223_._3_._peg_._1246 | -
3alpha,7alpha,12alpha-trihydroxy-5beta-cholanoyl-CoA:propanoyl-CoA C-acyltransferase | Propionyl-CoA + Choloyl-CoA <-> CoA + 3alpha,7alpha,12alpha-Trihydroxy-5beta-24-oxocholestanoyl-CoA | cytosol | 2.3.1.176 | 1300223_._3_._peg_._1850 | -
Propanoyl-CoA:acetyl-CoA C-acyltransferase | Propionyl-CoA + Chenodeoxycholoyl-CoA <-> CoA + 3alpha,7alpha-Dihydroxy-5beta-24-oxocholestanoyl-CoA | cytosol | 2.3.1.176 | 1300223_._3_._peg_._1850 | -

Subsystem: Primary bile acid biosynthesis